Alanine and Aspartate Metabolism in an organism or community that the file does not name
Subsystem of lane122s000606_bin.2.s (franciscozorrilla/soil_auxo), a genome-scale metabolic model of an organism or community that the file does not name. It holds 4 reactions and 5 genes.
The model file names no subsystems; reactions are grouped by the subsystem or pathway that their identifiers have in BiGG, VMH, KEGG or MetaCyc, so a group may be only a fragment of its pathway.

1. Alanine racemase (ALAR), EC 5.1.1.1
   L-Alanine <=> D-Alanine  (cytosol)
   Genes: NODE_713_length_2098_cov_1_736764_1
   Rhea 20249, 20250; KEGG R00401; MetaNetX MNXR95693

2. L-alanine transaminase (ALATA_L), EC 2.6.1.2
   2-Oxoglutarate + L-Alanine <=> L-Glutamate + Pyruvate  (cytosol)
   Genes: NODE_288_length_4123_cov_1_269896_1
   Rhea 19453, 19454; KEGG R00258; MetaNetX MNXR95698

3. Aspartate transaminase (ASPTA), EC 2.6.1.1
   2-Oxoglutarate + L-Aspartate <=> L-Glutamate + Oxaloacetate  (cytosol)
   Genes: NODE_69_length_7881_cov_1_424013_8
   Rhea 21824, 21825; KEGG R00355; MetaNetX MNXR96079

4. Asparagine synthase (glutamine-hydrolysing) (ASNS1), EC 6.3.5.4
   L-Aspartate + ATP + L-Glutamine + H2O => AMP + L-Asparagine + L-Glutamate + H+ + Diphosphate  (cytosol)
   Genes: NODE_169_length_5564_cov_1_283762_3 or NODE_25_length_11190_cov_1_631333_7
   Rhea 12228, 12229; KEGG R00578; MetaNetX MNXR96059